Pathway: Carbapenem biosynthesis - Anoxybacillus sp. B7M1
KEGG pathway anl00332
Organism: Anoxybacillus sp. B7M1 (Prokaryotes > Bacteria > Bacilli > Anoxybacillus)
Projected from a reference pathway through KEGG orthologs, so not all of it need apply to this organism.
Class: Metabolism > Biosynthesis of other secondary metabolites

Carbapenems are broad-spectrum beta-lactam antibiotics, which are often considered as the antibiotics of last resort. A naturally occurring carbapenem, thienamycin, was first discovered in Streptomyces cattleya. This diagram shows how a simple carbapenem, carbapenem-3-carboxylate, is synthesized from malonyl-CoA and pyrroline-5-carboxylate. For structurally complex carbapenems, such as thienamycin, olivanic acid, epi-thienamycin and carbapenems of the OA-6129 group, uncertainty remains about the mechanism and timing for the inversion of the C-5 carbapenam bridgehead, the desaturation of the C-2/C-3 bond and the attachment of the C-2 and C-6 side chains.

Reactions:
L-Glutamate => L-Glutamyl 5-phosphate. ATP + L-Glutamate <=> ADP + L-Glutamyl 5-phosphate (R00239, EC 2.7.2.11). Catalysed by glutamate 5-kinase: proB (GFC29_1217).
L-Glutamyl 5-phosphate => L-Glutamate 5-semialdehyde. L-Glutamate 5-semialdehyde + Orthophosphate + NADP+ <=> L-Glutamyl 5-phosphate + NADPH + H+ (R03313, EC 1.2.1.41). Catalysed by glutamate-5-semialdehyde dehydrogenase: proA (GFC29_1218).
